Peptidoglycan biosynthesis in Ligilactobacillus salivarius
Subsystem of Lactobacillus salivarius strain DSM 20554 (Tjmoutinho/Lactobacillus), a genome-scale metabolic model of Ligilactobacillus salivarius. It holds 7 reactions and 4 genes.
The model file names no subsystems; reactions are grouped by the subsystem or pathway that their identifiers have in BiGG, VMH, KEGG or MetaCyc, so a group may be only a fragment of its pathway.

- ATP + L-Lysine + UDP-N-acetylmuramoyl-L-alanyl-D-glutamate <=> ADP + Phosphate + H+ + UDP-N-acetylmuramoyl-L-alanyl-D-glutamyl-L-lysine in the cytosol. UDP-N-acetylmuramoyl-L-alanyl-D-glutamate:L-lysine gamma-ligase (ADP-forming) (EC 6.3.2.7), encoded by 1624__SBML_DOT:SBML_DOT__peg_._1542.
- H2O + Bactoprenyl diphosphate => Phosphate + 2 H+ + Undecaprenylphosphate in the cytosol. Undecaprenyl-diphosphate phosphohydrolase (EC 3.6.1.27), no gene assigned.
- Undecaprenylphosphate + UDPMurAc(oyl-L-Ala-D-gamma-Glu-L-Lys-D-Ala-D-Ala) <=> UMP + MurAc(oyl-L-Ala-D-gamma-Glu-L-Lys-D-Ala-D-Ala)-diphospho- undecaprenol in the cytosol. UDPMurAc(oyl-L-Ala-D-gamma-Glu-L-Lys-D-Ala-D-Ala):undecaprenyl-phosphate phospho-N-acetylmuramoyl-pentapeptide-transferase (EC 2.7.8.13), encoded by 1624__SBML_DOT:SBML_DOT__peg_._94.
- Undecaprenylphosphate + UDP-N-acetylmuramoyl-L-alanyl-D-glutamyl-6-carboxy-L-lysyl-D-alanyl- D-alanine <=> UMP + Undecaprenyl-diphospho-N-acetylmuramoyl-L-alanyl-D-glutamyl-meso-2-6-diaminopimeloyl-D-alanyl-D-alanine in the cytosol. UDP-N-acetylmuramoyl-L-alanyl-gamma-D-glutamyl-meso-2,6-diaminopimeloyl-D-alanyl-D-alanine:undecaprenyl-phosphate phospho-N-acetylmuramoyl-pentapeptide-transferase (EC 2.7.8.13), encoded by 1624__SBML_DOT:SBML_DOT__peg_._94.
- UDP-N-acetylglucosamine + Undecaprenyl-diphospho-N-acetylmuramoyl-L-alanyl-D-glutamyl-meso-2-6-diaminopimeloyl-D-alanyl-D-alanine <=> UDP + Undecaprenyl-diphospho-N-acetylmuramoyl--N-acetylglucosamine-L-ala-D-glu-meso-2-6-diaminopimeloyl-D-ala-D-ala in the cytosol. UDP-N-acetyl-D-glucosamine:undecaprenyl-diphospho-N-acetylmuramoyl-L-alanyl-gamma-D-glutamyl-meso-2,6-diaminopimeloyl-D-alanyl-D-alanine 4-beta-N-acetylglucosaminlytransferase (EC 2.4.1.227), encoded by 1624__SBML_DOT:SBML_DOT__peg_._92.
- UDP-N-acetylglucosamine + MurAc(oyl-L-Ala-D-gamma-Glu-L-Lys-D-Ala-D-Ala)-diphospho- undecaprenol <=> UDP + Undecaprenyl-diphospho-N-acetylmuramoyl-(N-acetylglucosamine)-L-alanyl-gamma-D-glutamyl-L-lysyl-D-alanyl-D-alanine in the cytosol. UDP-N-acetyl-D-glucosamine:N-acetyl-alpha-D-muramyl(oyl-L-Ala-gamma-D-Glu-L-Lys-D-Ala-D-Ala)-diphosphoundecaprenol 4-beta-N-acetylglucosaminlytransferase (EC 2.4.1.227), encoded by 1624__SBML_DOT:SBML_DOT__peg_._92.
- ATP + NH3 + Undecaprenyl-diphospho-N-acetylmuramoyl-(N-acetylglucosamine)-L-alanyl-gamma-D-glutamyl-L-lysyl-D-alanyl-D-alanine => ADP + Phosphate + H+ + Undecaprenyl-diphospho-N-acetylmuramoyl-(N-acetylglucosamine)-L-alanyl-D-isoglutaminyl-L-lysyl-D-alanyl-D-alanine in the cytosol. Undecaprenyl-diphospho-N-acetylmuramoyl-(N-acetylglucosamine)-L-alanyl-gamma-D-glutamyl-L-lysyl-D-alanyl-D-alanine:ammonia ligase (ADP-forming) (EC 6.3.5.-), encoded by 1624__SBML_DOT:SBML_DOT__peg_._1551.

Genes: 1624__SBML_DOT:SBML_DOT__peg_._92, 1624__SBML_DOT:SBML_DOT__peg_._94, 1624__SBML_DOT:SBML_DOT__peg_._1542, 1624__SBML_DOT:SBML_DOT__peg_._1551